Glutathione metabolism in Citrobacter freundii UCI 31
Subsystem of AGORA2 Citrobacter freundii UCI 31, a genome-scale metabolic model of Citrobacter freundii UCI 31, version 2.01. It holds 9 reactions and 15 genes.

1. Alanyl Aminopeptidase (Cys-Gly), EC 3.4.11.1, 3.4.11.2, 3.4.11.23, 3.4.13.-, 3.4.13.18
   L-cysteinylglycine + Water -> L-cysteine + Glycine  (cytosol)
   Genes: g.212102.CDS.581 or g.212102.CDS.491 or g.212102.CDS.2494 or g.212102.CDS.1043 or g.212102.CDS.914 or g.212102.CDS.1878 or g.212102.CDS.3129 or (g.212102.CDS.2200 or g.212102.CDS.3712 or g.212102.CDS.1878)
   Rhea 28786; KEGG R00899; MetaNetX MNXR95828

2. Gamma-Glutamylcysteine Synthetase, EC 6.3.2.2
   ATP + L-cysteine + L-glutamate -> ADP + gamma-L-Glutamyl-L-cysteine + proton + hydrogenphosphate  (cytosol)
   Genes: g.212102.CDS.3467
   Rhea 13288; KEGG R00894; MetaNetX MNXR100074

3. Glutathione Synthetase, EC 6.3.2.3
   ATP + gamma-L-Glutamyl-L-cysteine + Glycine -> ADP + Reduced glutathione + proton + hydrogenphosphate  (cytosol)
   Genes: g.212102.CDS.3959
   Rhea 13560; KEGG R00497; MetaNetX MNXR100450

4. Glutathione Peroxidase, EC 1.11.1.9
   2 Reduced glutathione + Hydrogen peroxide -> Oxidized glutathione + 2 Water  (cytosol)
   Genes: g.212102.CDS.1248 or g.212102.CDS.1248
   MetaNetX MNXR2828

5. glutathione disulfide reductase, EC 1.8.1.7
   2 Reduced glutathione + Nicotinamide adenine dinucleotide phosphate <-> Oxidized glutathione + proton + Nicotinamide adenine dinucleotide phosphate - reduced  (cytosol)
   Genes: g.212102.CDS.4770
   MetaNetX MNXR2826

6. 5-Oxoproline Amidohydrolase (ATP-Hydrolysing) (Ir), EC 3.5.2.9
   5-oxoprolinate + ATP + 2 Water -> ADP + L-glutamate + proton + hydrogenphosphate  (cytosol)
   Genes: g.212102.CDS.3263
   MetaNetX MNXR33124

7. (5-Glutamyl)-peptide:amino-acid 5-glutamyltransferase, EC 2.3.2.2
   L-3-Cyanoalanine + L-glutamate + proton <-> gamma-Glutamyl-beta-cyanoalanine + Water  (cytosol)
   Genes: g.212102.CDS.4549
   MetaNetX MNXR74185

8. (5-Glutamyl)-peptide:amino-acid 5-glutamyltransferase, EC 2.3.2.2
   L-3-Cyanoalanine + L-glutamate + 2 proton -> gamma-Glutamyl-3-aminopropiononitrile + Carbon dioxide + Water  (cytosol)
   Genes: g.212102.CDS.4549
   MetaNetX MNXR79647

9. Gamma-glutamyltransferase, EC 2.3.2.2
   L-cysteinylglycine + L-glutamate -> Reduced glutathione + Water  (cytosol)
   Genes: g.212102.CDS.4549
   MetaNetX MNXR31648